A KEGG organism pathway
Organism: Listeria monocytogenes SLCC2376 (serotype 4c) (Prokaryotes > Bacteria > Bacilli > Listeria)
Derived from the reference map by orthology, which does not show that the pathway is active here.

Reaction sequence 1:
(1) ADP => dADP. dADP + Thioredoxin disulfide + H2O <=> Thioredoxin + ADP (R02017, EC 1.17.4.1). Catalysed by ribonucleoside-diphosphate reductase alpha chain: nrdA (LMOSLCC2376_2111); ribonucleoside-diphosphate reductase beta chain: nrdB (LMOSLCC2376_2110).
(2) dADP <=> dATP. ATP + dADP <=> ADP + dATP (R01137, EC 2.7.4.6). Catalysed by nucleoside-diphosphate kinase: ndk (LMOSLCC2376_1891).
(3) New starting compound: GDP => dGDP. dGDP + Thioredoxin disulfide + H2O <=> GDP + Thioredoxin (R02019, EC 1.17.4.1). Catalysed by ribonucleoside-diphosphate reductase alpha chain: nrdA; ribonucleoside-diphosphate reductase beta chain: nrdB.
(4) dGDP <=> dGTP. ATP + dGDP <=> ADP + dGTP (R01857, EC 2.7.4.6). Catalysed by nucleoside-diphosphate kinase: ndk.
(5) New starting compound: CDP => dCDP. dCDP + Thioredoxin disulfide + H2O <=> Thioredoxin + CDP (R02024, EC 1.17.4.1). Catalysed by ribonucleoside-diphosphate reductase alpha chain: nrdA; ribonucleoside-diphosphate reductase beta chain: nrdB.
(6) dCDP <=> dCTP. ATP + dCDP <=> ADP + dCTP (R02326, EC 2.7.4.6). Catalysed by nucleoside-diphosphate kinase: ndk.
(7) New starting compound: UDP <=> dUDP. dUDP + Thioredoxin disulfide + H2O <=> Thioredoxin + UDP (R02018, EC 1.17.4.1). Catalysed by ribonucleoside-diphosphate reductase alpha chain: nrdA; ribonucleoside-diphosphate reductase beta chain: nrdB.
(8) dUDP <=> dUTP. ATP + dUDP <=> ADP + dUTP (R02331, EC 2.7.4.6). Catalysed by nucleoside-diphosphate kinase: ndk.

Reaction sequence 2:
(1) UDP <=> dUDP. Reaction R02018 (nrdA, nrdB), as in step 7 of reaction sequence 1.
(2) dUDP <=> dUTP. Reaction R02331 (ndk), as in step 8 of reaction sequence 1.
(3) dUTP => dUMP. dUTP + H2O <=> dUMP + Diphosphate (R02100, EC 3.6.1.23). Catalysed by dUTP diphosphatase: LMOSLCC2376_1650.
(4) dUMP => dTMP. dUMP + 5,10-Methylenetetrahydrofolate <=> Dihydrofolate + dTMP (R02101, EC 2.1.1.45). Catalysed by thymidylate synthase: thyA (LMOSLCC2376_1836).
(5) dTMP => dTDP. ATP + dTMP <=> ADP + dTDP (R02094, EC 2.7.4.9). Catalysed by dTMP kinase: tmk (LMOSLCC2376_2588).
(6) dTDP <=> dTTP. ATP + dTDP <=> ADP + dTTP (R02093, EC 2.7.4.6). Catalysed by nucleoside-diphosphate kinase: ndk.

Reaction sequence 3:
(1) IMP => Xanthosine 5'-phosphate. IMP + NAD+ + H2O <=> Xanthosine 5'-phosphate + NADH + H+ (R01130, EC 1.1.1.205). Catalysed by IMP dehydrogenase: LMOSLCC2376_0114, guaB (LMOSLCC2376_2653).
(2) Xanthosine 5'-phosphate => GMP. ATP + Xanthosine 5'-phosphate + Ammonia <=> AMP + Diphosphate + GMP (R01230, EC 6.3.5.2). Catalysed by GMP synthase (glutamine-hydrolysing): guaA (LMOSLCC2376_1061). Alternatively: ATP + Xanthosine 5'-phosphate + L-Glutamine + H2O <=> AMP + Diphosphate + GMP + L-Glutamate (R01231, EC 6.3.5.2). Catalysed by GMP synthase (glutamine-hydrolysing): guaA.
(3) GMP <=> GDP. ATP + GMP <=> ADP + GDP (R00332, EC 2.7.4.8). Catalysed by guanylate kinase: gmk (LMOSLCC2376_1788).
(4) GDP <=> GTP. ATP + GDP <=> ADP + GTP (R00330, EC 2.7.4.6). Catalysed by nucleoside-diphosphate kinase: ndk.

Reaction sequence 4:
(1) UMP <=> UDP. ATP + UMP <=> ADP + UDP (R00158, EC 2.7.4.22). Catalysed by uridylate kinase: pyrH (LMOSLCC2376_1267).
(2) UDP <=> UTP. ATP + UDP <=> ADP + UTP (R00156, EC 2.7.4.6). Catalysed by nucleoside-diphosphate kinase: ndk.
(3) UTP => CTP. ATP + UTP + Ammonia <=> ADP + Orthophosphate + CTP (R00571, EC 6.3.4.2). Catalysed by CTP synthase: pyrG (LMOSLCC2376_2452). Alternatively: ATP + UTP + L-Glutamine + H2O <=> ADP + Orthophosphate + CTP + L-Glutamate (R00573, EC 6.3.4.2). Catalysed by CTP synthase: pyrG.
(4) CTP <=> CDP. ATP + CDP <=> ADP + CTP (R00570, EC 2.7.4.6). Catalysed by nucleoside-diphosphate kinase: ndk.

Reaction sequence 5:
(1) IMP => N6-(1,2-Dicarboxyethyl)-AMP. GTP + IMP + L-Aspartate <=> GDP + Orthophosphate + N6-(1,2-Dicarboxyethyl)-AMP (R01135, EC 6.3.4.4). Catalysed by adenylosuccinate synthase: purA (LMOSLCC2376_0053).
(2) N6-(1,2-Dicarboxyethyl)-AMP => AMP. N6-(1,2-Dicarboxyethyl)-AMP <=> Fumarate + AMP (R01083, EC 4.3.2.2). Catalysed by adenylosuccinate lyase: purB (LMOSLCC2376_1731).
(3) AMP <=> ADP. ATP + AMP <=> 2 ADP (R00127, EC 2.7.4.3). Catalysed by adenylate kinase: adk (LMOSLCC2376_2508).
(4) ADP <=> ATP. ATP + NDP <=> ADP + Nucleoside triphosphate (R00331, EC 2.7.4.6). Catalysed by nucleoside-diphosphate kinase: ndk.

Reaction sequence 6 (genes listed for only part of it):
(1) GMP => Guanosine. GMP + H2O <=> Guanosine + Orthophosphate (R01227, EC 3.1.3.5). Catalysed by 5'-nucleotidase: LMOSLCC2376_0112, LMOSLCC2376_0283.
(2) Guanosine <=> Guanine. Guanosine + Orthophosphate <=> Guanine + alpha-D-Ribose 1-phosphate (R02147, EC 2.4.2.1). Catalysed by purine-nucleoside phosphorylase: punA (LMOSLCC2376_1915); purine-nucleoside phosphorylase: deoD (LMOSLCC2376_1818).
(3) Guanine => Xanthine. Reaction R01676. No gene is listed for this step.
(4) Xanthine => Urate. Reaction R02103 or R02107. No gene is listed for this step.

Further reactions:
* IMP => Inosine. IMP + H2O <=> Inosine + Orthophosphate (R01126, EC 3.1.3.5). Catalysed by 5'-nucleotidase: LMOSLCC2376_0112, LMOSLCC2376_0283.
* AMP => Adenosine. AMP + H2O <=> Adenosine + Orthophosphate (R00183, EC 3.1.3.5). Catalysed by 5'-nucleotidase: LMOSLCC2376_0112, LMOSLCC2376_0283.
* Inosine <=> Hypoxanthine. Inosine + Orthophosphate <=> Hypoxanthine + alpha-D-Ribose 1-phosphate (R01863, EC 2.4.2.1). Catalysed by purine-nucleoside phosphorylase: punA; purine-nucleoside phosphorylase: deoD.
* Adenine <=> AMP. AMP + Diphosphate <=> Adenine + 5-Phospho-alpha-D-ribose 1-diphosphate (R00190, EC 2.4.2.7). Catalysed by adenine phosphoribosyltransferase: apt (LMOSLCC2376_1479).
* Adenine => Hypoxanthine. Adenine + H2O <=> Hypoxanthine + Ammonia (R01244, EC 3.5.4.2). Catalysed by adenine deaminase: adeC (LMOSLCC2376_1699).
* Hypoxanthine => IMP. IMP + Diphosphate <=> Hypoxanthine + 5-Phospho-alpha-D-ribose 1-diphosphate (R01132, EC 2.4.2.8). Catalysed by bifunctional protein TilS/HprT: LMOSLCC2376_0189.
* dGTP => Deoxyguanosine. dGTP + H2O <=> Deoxyguanosine + Triphosphate (R01856, EC 3.1.5.1). Catalysed by dGTPase: dgt (LMOSLCC2376_2554).
* dGMP => Deoxyguanosine. dGMP + H2O <=> Deoxyguanosine + Orthophosphate (R01968, EC 3.1.3.5). Catalysed by 5'-nucleotidase: LMOSLCC2376_0112, LMOSLCC2376_0283.
* Deoxyguanosine <=> Guanine. Deoxyguanosine + Orthophosphate <=> Guanine + 2-Deoxy-D-ribose 1-phosphate (R01969, EC 2.4.2.1). Catalysed by purine-nucleoside phosphorylase: punA; purine-nucleoside phosphorylase: deoD.
* Guanine => GMP. GMP + Diphosphate <=> Guanine + 5-Phospho-alpha-D-ribose 1-diphosphate (R01229, EC 2.4.2.22, 2.4.2.8). Catalysed by xanthine phosphoribosyltransferase: xpt (LMOSLCC2376_1846); bifunctional protein TilS/HprT: LMOSLCC2376_0189.
* dGMP <=> dGDP. ATP + dGMP <=> ADP + dGDP (R02090, EC 2.7.4.8). Catalysed by guanylate kinase: gmk.
* Uracil => UMP. UMP + Diphosphate <=> Uracil + 5-Phospho-alpha-D-ribose 1-diphosphate (R00966, EC 2.4.2.9). Catalysed by uracil phosphoribosyltransferase: upp (LMOSLCC2376_2432); pyrimidine operon attenuation protein / uracil phosphoribosyltransferase: pyrR (LMOSLCC2376_1801).
* UMP => Uridine. UMP + H2O <=> Uridine + Orthophosphate (R00963, EC 3.1.3.5). Catalysed by 5'-nucleotidase: LMOSLCC2376_0112, LMOSLCC2376_0283.
* Uridine => UMP. ATP + Uridine <=> ADP + UMP (R00964, EC 2.7.1.48). Catalysed by uridine kinase: udk (LMOSLCC2376_1452).
* Uridine => UMP. GTP + Uridine <=> GDP + UMP (R00968, EC 2.7.1.48). Catalysed by uridine kinase: udk.
* Uridine <=> Uracil. Uridine + Orthophosphate <=> Uracil + alpha-D-Ribose 1-phosphate (R01876, EC 2.4.2.2). Catalysed by pyrimidine-nucleoside phosphorylase: pyn (LMOSLCC2376_1948).
* CMP => Cytidine. CMP + H2O <=> Cytidine + Orthophosphate (R00511, EC 3.1.3.5). Catalysed by 5'-nucleotidase: LMOSLCC2376_0112, LMOSLCC2376_0283.
* Cytidine => CMP. ATP + Cytidine <=> ADP + CMP (R00513, EC 2.7.1.48). Catalysed by uridine kinase: udk.
* CMP <=> CDP. ATP + CMP <=> ADP + CDP (R00512, EC 2.7.4.25). Catalysed by CMP/dCMP kinase: cmk (LMOSLCC2376_1901).
* Cytidine => CMP. GTP + Cytidine <=> GDP + CMP (R00517, EC 2.7.1.48). Catalysed by uridine kinase: udk.
* Cytidine => Uridine. Cytidine + H2O <=> Uridine + Ammonia (R01878, EC 3.5.4.5). Catalysed by cytidine deaminase: cdd (LMOSLCC2376_1418).
* Cytidine <=> Cytosine. Cytidine + Orthophosphate <=> Cytosine + alpha-D-Ribose 1-phosphate (R02296, EC 2.4.2.2). Catalysed by pyrimidine-nucleoside phosphorylase: pyn.
* dCMP => dUMP. dCMP + H2O <=> dUMP + Ammonia (R01663, EC 3.5.4.12). Catalysed by dCMP deaminase: comEB (LMOSLCC2376_1438).
* dUMP => dUDP. ATP + dUMP <=> ADP + dUDP (R02098, EC 2.7.4.9). Catalysed by dTMP kinase: tmk.
* dUMP => Deoxyuridine. dUMP + H2O <=> Deoxyuridine + Orthophosphate (R02102, EC 3.1.3.5). Catalysed by 5'-nucleotidase: LMOSLCC2376_0112, LMOSLCC2376_0283.
* Deoxyuridine => dUMP. ATP + Deoxyuridine <=> ADP + dUMP (R02099, EC 2.7.1.21). Catalysed by thymidine kinase: tdk (LMOSLCC2376_2438).
* dCMP => Deoxycytidine. dCMP + H2O <=> Deoxycytidine + Orthophosphate (R01664, EC 3.1.3.5). Catalysed by 5'-nucleotidase: LMOSLCC2376_0112, LMOSLCC2376_0283.
* dCMP <=> dCDP. ATP + dCMP <=> ADP + dCDP (R01665, EC 2.7.4.25). Catalysed by CMP/dCMP kinase: cmk.
* Deoxycytidine => Deoxyuridine. Deoxycytidine + H2O <=> Deoxyuridine + Ammonia (R02485, EC 3.5.4.5). Catalysed by cytidine deaminase: cdd.
* dTMP => Thymidine. dTMP + H2O <=> Thymidine + Orthophosphate (R01569, EC 3.1.3.5). Catalysed by 5'-nucleotidase: LMOSLCC2376_0112, LMOSLCC2376_0283.
* Thymidine => dTMP. ATP + Thymidine <=> ADP + dTMP (R01567, EC 2.7.1.21). Catalysed by thymidine kinase: tdk.
* Thymidine <=> Thymine. Thymidine + Orthophosphate <=> Thymine + 2-Deoxy-D-ribose 1-phosphate (R01570, EC 2.4.2.2). Catalysed by pyrimidine-nucleoside phosphorylase: pyn.
* Adenosine <=> Adenine. Adenosine + Orthophosphate <=> Adenine + alpha-D-Ribose 1-phosphate (R01561, EC 2.4.2.1). Catalysed by purine-nucleoside phosphorylase: punA; purine-nucleoside phosphorylase: deoD.
* Xanthine => Xanthosine 5'-phosphate. Xanthosine 5'-phosphate + Diphosphate <=> Xanthine + 5-Phospho-alpha-D-ribose 1-diphosphate (R02142, EC 2.4.2.22, 2.4.2.8). Catalysed by xanthine phosphoribosyltransferase: xpt; bifunctional protein TilS/HprT: LMOSLCC2376_0189.
* Xanthosine 5'-phosphate => Xanthosine. Xanthosine 5'-phosphate + H2O <=> Xanthosine + Orthophosphate (R02719, EC 3.1.3.5). Catalysed by 5'-nucleotidase: LMOSLCC2376_0112, LMOSLCC2376_0283.
* Xanthosine <=> Xanthine. Xanthosine + Orthophosphate <=> Xanthine + alpha-D-Ribose 1-phosphate (R02297, EC 2.4.2.1). Catalysed by purine-nucleoside phosphorylase: punA; purine-nucleoside phosphorylase: deoD.
* ATP => dATP. ATP + Formate <=> dATP + CO2 + H2O (R11634, EC 1.1.98.6). Catalysed by ribonucleoside-triphosphate reductase (formate): nrdD (LMOSLCC2376_0253).
* GTP => dGTP. GTP + Formate <=> dGTP + CO2 + H2O (R11633, EC 1.1.98.6). Catalysed by ribonucleoside-triphosphate reductase (formate): nrdD.
* UTP => dUTP. UTP + Formate <=> dUTP + CO2 + H2O (R11635, EC 1.1.98.6). Catalysed by ribonucleoside-triphosphate reductase (formate): nrdD.
* CTP => dCTP. CTP + Formate <=> dCTP + CO2 + H2O (R11636, EC 1.1.98.6). Catalysed by ribonucleoside-triphosphate reductase (formate): nrdD.
* XTP => Xanthosine 5'-phosphate. XTP + H2O <=> Xanthosine 5'-phosphate + Diphosphate (R02720, EC 3.6.1.66). Catalysed by XTP/dITP diphosphohydrolase: LMOSLCC2376_1188.
* dIDP <=> dITP. ATP + dIDP <=> ADP + dITP (R03530, EC 2.7.4.6). Catalysed by nucleoside-diphosphate kinase: ndk.
* dITP => 2'-Deoxyinosine 5'-phosphate. dITP + H2O <=> 2'-Deoxyinosine 5'-phosphate + Diphosphate (R03531, EC 3.6.1.66). Catalysed by XTP/dITP diphosphohydrolase: LMOSLCC2376_1188.
* 2'-Deoxyinosine 5'-phosphate => Deoxyinosine. 2'-Deoxyinosine 5'-phosphate + H2O <=> Deoxyinosine + Orthophosphate (R12958, EC 3.1.3.5). Catalysed by 5'-nucleotidase: LMOSLCC2376_0112, LMOSLCC2376_0283.
* Deoxyinosine <=> Hypoxanthine. Deoxyinosine + Orthophosphate <=> Hypoxanthine + 2-Deoxy-D-ribose 1-phosphate (R02748, EC 2.4.2.1). Catalysed by purine-nucleoside phosphorylase: punA; purine-nucleoside phosphorylase: deoD.
* IDP <=> ITP. ATP + IDP <=> ADP + ITP (R00722, EC 2.7.4.6). Catalysed by nucleoside-diphosphate kinase: ndk.
* dAMP <=> dADP. ATP + dAMP <=> ADP + dADP (R01547, EC 2.7.4.3). Catalysed by adenylate kinase: adk.
* dAMP => Deoxyadenosine. dAMP + H2O <=> Deoxyadenosine + Orthophosphate (R02088, EC 3.1.3.5). Catalysed by 5'-nucleotidase: LMOSLCC2376_0112, LMOSLCC2376_0283.
* Deoxyadenosine <=> Adenine. Deoxyadenosine + Orthophosphate <=> Adenine + 2-Deoxy-D-ribose 1-phosphate (R02557, EC 2.4.2.1). Catalysed by purine-nucleoside phosphorylase: punA; purine-nucleoside phosphorylase: deoD.

This pathway is Nucleotide metabolism - Listeria monocytogenes SLCC2376 (serotype 4c).
KEGG pathway lmon01232
Class: Pathway map

Modules complete in this genome:
* Adenine ribonucleotide biosynthesis, IMP => ADP,ATP (M00049)
* Guanine ribonucleotide biosynthesis, IMP => GDP,GTP (M00050)
* Pyrimidine ribonucleotide biosynthesis, UMP => UDP/UTP,CDP/CTP (M00052)
* Deoxyribonucleotide biosynthesis, ADP/GDP/CDP/UDP => dATP/dGTP/dCTP/dUTP (M00053)
* Pyrimidine deoxyribonucleotide biosynthesis, UDP => dTTP (M00938)
